Biosynthesis of amino acids - Borrelia chilensis
KEGG pathway bchi01230
Organism: Borrelia chilensis (Prokaryotes > Bacteria > Spirochaetota > Borreliella)
Projected from a reference pathway through KEGG orthologs, so not all of it need apply to this organism.
Class: Pathway map

This map presents a modular architecture of the biosynthesis pathways of twenty amino acids, which may be viewed as consisting of the core part and its extensions. The core part is the KEGG module for conversion of three-carbon compounds from glyceraldehyde-3P to pyruvate, together with the pathways around serine and glycine. This KEGG module is the most conserved one in the KEGG MODULE database and is found in almost all the completely sequenced genomes. The extensions are the pathways containing the reaction modules RM001, RM033, RM032, and RM002 for biosynthesis of branched-chain amino acids (left) and basic amino acids (bottom), and the pathways for biosynthesis of histidine and aromatic amino acids (top right). It is interesting to note that the so-called essential amino acids that cannot be synthesized in human and other organisms generally appear in these extensions. Furthermore, the bottom extension of basic amino acids appears to be most divergent containing multiple pathways for lysine biosynthesis and multiple gene sets for arginine biosynthesis.

Glycolysis, core module involving three-carbon compounds (module M00002, complete in this genome)
1. Glycerone phosphate <=> D-Glyceraldehyde 3-phosphate. D-Glyceraldehyde 3-phosphate <=> Glycerone phosphate (R01015, EC 5.3.1.1). Catalysed by triosephosphate isomerase (TIM): tpiA (OY14_00265).
2. D-Glyceraldehyde 3-phosphate <=> 3-Phospho-D-glyceroyl phosphate. D-Glyceraldehyde 3-phosphate + Orthophosphate + NAD+ <=> 3-Phospho-D-glyceroyl phosphate + NADH + H+ (R01061, EC 1.2.1.12). Catalysed by glyceraldehyde 3-phosphate dehydrogenase (phosphorylating): OY14_00275.
3. 3-Phospho-D-glyceroyl phosphate <=> 3-Phospho-D-glycerate. ATP + 3-Phospho-D-glycerate <=> ADP + 3-Phospho-D-glyceroyl phosphate (R01512, EC 2.7.2.3). Catalysed by phosphoglycerate kinase: pgk (OY14_00270).
4. 3-Phospho-D-glycerate <=> 2-Phospho-D-glycerate. 2-Phospho-D-glycerate <=> 3-Phospho-D-glycerate (R01518, EC 5.4.2.11). Catalysed by 2,3-bisphosphoglycerate-dependent phosphoglycerate mutase: gpmA (OY14_03295).
5. 2-Phospho-D-glycerate <=> Phosphoenolpyruvate. 2-Phospho-D-glycerate <=> Phosphoenolpyruvate + H2O (R00658, EC 4.2.1.11). Catalysed by enolase 1/2/3: eno (OY14_01655).
6. Phosphoenolpyruvate => Pyruvate. ATP + Pyruvate <=> ADP + Phosphoenolpyruvate (R00200, EC 2.7.1.40). Catalysed by pyruvate kinase: OY14_01710.

Cysteine biosynthesis, methionine => cysteine (module M00609, partly present)
1. L-Methionine => S-Adenosyl-L-methionine. Orthophosphate + Diphosphate + S-Adenosyl-L-methionine <=> ATP + L-Methionine + H2O (R00177, EC 2.5.1.6). Catalysed by S-adenosylmethionine synthetase: OY14_01840.
2. S-Adenosyl-L-methionine => S-Adenosyl-L-homocysteine. Reaction R10404. No gene is listed for this step.
3. S-Adenosyl-L-homocysteine => S-Ribosyl-L-homocysteine. S-Adenosyl-L-homocysteine + H2O <=> S-Ribosyl-L-homocysteine + Adenine (R00194, EC 3.2.2.9). Catalysed by adenosylhomocysteine nucleosidase: OY14_01835, OY14_02915.
4. S-Ribosyl-L-homocysteine => L-Homocysteine. S-Ribosyl-L-homocysteine <=> (S)-4,5-Dihydroxypentane-2,3-dione + L-Homocysteine (R01291, EC 4.4.1.21). Catalysed by S-ribosylhomocysteine lyase: OY14_01845.
5. L-Homocysteine => L-Cystathionine. Reaction R10305. No gene is listed for this step.
6. L-Cystathionine => L-Cysteine. Reaction R01001. No gene is listed for this step.

Formaldehyde assimilation, ribulose monophosphate pathway (module M00345, partly present)
1. D-Ribulose 5-phosphate + Formaldehyde <=> D-arabino-Hex-3-ulose 6-phosphate. Reaction R05338. No gene is listed for this step.
2. D-arabino-Hex-3-ulose 6-phosphate <=> D-Fructose 6-phosphate. Reaction R05339. No gene is listed for this step.
3. D-Fructose 6-phosphate <=> D-Fructose 1,6-bisphosphate. ATP + D-Fructose 6-phosphate <=> ADP + D-Fructose 1,6-bisphosphate (R00756, EC 2.7.1.11). Catalysed by 6-phosphofructokinase 1: OY14_03640.
4. D-Fructose 1,6-bisphosphate <=> D-Glyceraldehyde 3-phosphate. D-Fructose 1,6-bisphosphate <=> Glycerone phosphate + D-Glyceraldehyde 3-phosphate (R01068, EC 4.1.2.13). Catalysed by fructose-bisphosphate aldolase, class II: OY14_02200.

Further reactions
Carbamoyl phosphate + L-Ornithine => L-Citrulline. Carbamoyl phosphate + L-Ornithine <=> Orthophosphate + L-Citrulline (R01398, EC 2.1.3.3). Catalysed by ornithine carbamoyltransferase: OY14_04220.
D-Ribulose 5-phosphate <=> D-Ribose 5-phosphate. D-Ribose 5-phosphate <=> D-Ribulose 5-phosphate (R01056, EC 5.3.1.6). Catalysed by ribose 5-phosphate isomerase A: OY14_03290.
D-Ribose 5-phosphate => 5-Phospho-alpha-D-ribose 1-diphosphate. ATP + D-Ribose 5-phosphate <=> AMP + 5-Phospho-alpha-D-ribose 1-diphosphate (R01049, EC 2.7.6.1). Catalysed by ribose-phosphate pyrophosphokinase: OY14_02690.
Glycine <=> L-Serine. 5,10-Methylenetetrahydrofolate + Glycine + H2O <=> Tetrahydrofolate + L-Serine (R00945, EC 2.1.2.1). Catalysed by glycine hydroxymethyltransferase: glyA (OY14_02980).

Modules complete in this genome
Glycolysis, core module involving three-carbon compounds (M00002)
PRPP biosynthesis, ribose-5P => PRPP (M00005)
